Fatty acid elongation in Helicobacter pylori 83
Subsystem of Path2Models BMID000000142628, a genome-scale metabolic model of Helicobacter pylori 83. It holds 1 reaction and 1 gene.
The model assigns no subsystems; reactions are grouped by the KEGG pathway of their KEGG reaction, so a group may be only a fragment of its pathway. Arrows are two-way because the pipeline did not curate directions.

1. butanoyl-CoA:acetyl-CoA C-butanoyltransferase, EC 2.3.1.155, 2.3.1.16, 2.3.1.9
   CoA + 3-oxohexanoyl-CoA <-> acetyl-CoA(4-) + butanoyl-CoA  (intracellular)
   Genes: HMPREF0462_0751